Pathway: Methane metabolism - Bacillus sp. B25(2016b)
KEGG pathway babz00680
Organism: Bacillus sp. B25(2016b) (Prokaryotes > Bacteria > Bacilli > Bacillus)
Projected from a reference pathway through KEGG orthologs, so not all of it need apply to this organism.
Only part of this genome's gene assignments is listed here.
Class: Metabolism > Energy metabolism

Reactions:
D-Fructose 1,6-bisphosphate => D-Fructose 6-phosphate. D-Fructose 1,6-bisphosphate + H2O <=> D-Fructose 6-phosphate + Orthophosphate (R00762, EC 3.1.3.11). Catalysed by fructose-1,6-bisphosphatase II: BAQ53_23235.
